A KEGG organism pathway
Organism: Thalassotalea sp. LPB0316 (Prokaryotes > Bacteria > other Gammaproteobacteria > Thalassotalea)
Genes are placed on KEGG's reference pathway by orthology. The organism may not use every step.

Reaction sequence 1
Step 1: Phosphatidate => CDP-diacylglycerol. CTP + Phosphatidate <=> Diphosphate + CDP-diacylglycerol (R01799, EC 2.7.7.41). Catalysed by phosphatidate cytidylyltransferase: LP316_09595.
Step 2: CDP-diacylglycerol => Phosphatidylserine. CDP-diacylglycerol + L-Serine <=> CMP + Phosphatidylserine (R01800, EC 2.7.8.8). Catalysed by CDP-diacylglycerol---serine O-phosphatidyltransferase: pssA (LP316_00085).
Step 3: Phosphatidylserine => Phosphatidylethanolamine. Phosphatidylserine <=> Phosphatidylethanolamine + CO2 (R02055, EC 4.1.1.65). Catalysed by phosphatidylserine decarboxylase: psd (LP316_04285).

Further reactions
- Phosphatidylcholine => 1-Acyl-sn-glycero-3-phosphocholine. Phosphatidylcholine + H2O <=> 1-Acyl-sn-glycero-3-phosphocholine + Fatty acid (R01315, EC 3.1.1.4). Catalysed by phospholipase A1/A2: LP316_05240.
- Phosphatidylcholine => 2-Acyl-sn-glycero-3-phosphocholine. Phosphatidylcholine + H2O <=> 2-Acyl-sn-glycero-3-phosphocholine + Fatty acid (R01316, EC 3.1.1.32). Catalysed by phospholipase A1/A2: LP316_05240.
- sn-Glycerol 3-phosphate <=> Glycerone phosphate. sn-Glycerol 3-phosphate + NAD+ <=> Glycerone phosphate + NADH + H+ (R00842, EC 1.1.1.94). Catalysed by glycerol-3-phosphate dehydrogenase (NAD(P)+): gpsA (LP316_04250).
- 1-Acyl-sn-glycerol 3-phosphate => Phosphatidate. Phosphatidate + CoA <=> 1-Acyl-sn-glycerol 3-phosphate + Acyl-CoA (R02241, EC 2.3.1.51). Catalysed by 1-acyl-sn-glycerol-3-phosphate acyltransferase: LP316_05740.
- sn-Glycerol 3-phosphate <=> Glycerone phosphate. sn-Glycerol 3-phosphate + NADP+ <=> Glycerone phosphate + NADPH + H+ (R00844, EC 1.1.1.94). Catalysed by glycerol-3-phosphate dehydrogenase (NAD(P)+): gpsA.
- sn-Glycerol 3-phosphate => 1-Acyl-sn-glycerol 3-phosphate. sn-Glycerol 3-phosphate + Acyl-CoA <=> 1-Acyl-sn-glycerol 3-phosphate + CoA (R00851, EC 2.3.1.15). Catalysed by glycerol-3-phosphate O-acyltransferase: plsB (LP316_04055).
- sn-Glycerol 3-phosphate => 1-Acyl-sn-glycerol 3-phosphate. Acyl phosphate + sn-Glycerol 3-phosphate <=> 1-Acyl-sn-glycerol 3-phosphate + Orthophosphate (R12241, EC 2.3.1.275). Catalysed by acyl phosphate:glycerol-3-phosphate acyltransferase: plsY (LP316_00225).
- Phosphatidylserine => 2-Acyl-sn-glycero-3-phosphoserine. Phosphatidylserine + H2O <=> 2-Acyl-sn-glycero-3-phosphoserine + Fatty acid (R04034, EC 3.1.1.32). Catalysed by phospholipase A1/A2: LP316_05240.
- Phosphatidylethanolamine => 1-Acyl-sn-glycero-3-phosphoethanolamine. Phosphatidylethanolamine + H2O <=> 1-Acyl-sn-glycero-3-phosphoethanolamine + Fatty acid (R02053, EC 3.1.1.4). Catalysed by phospholipase A1/A2: LP316_05240.
- Phosphatidylethanolamine => 2-Acyl-sn-glycero-3-phosphoethanolamine. Phosphatidylethanolamine + H2O <=> 2-Acyl-sn-glycero-3-phosphoethanolamine + Fatty acid (R02054, EC 3.1.1.32). Catalysed by phospholipase A1/A2: LP316_05240.
- CDP-diacylglycerol => Phosphatidylglycerophosphate. CDP-diacylglycerol + sn-Glycerol 3-phosphate <=> CMP + Phosphatidylglycerophosphate (R01801, EC 2.7.8.5). Catalysed by CDP-diacylglycerol---glycerol-3-phosphate 3-phosphatidyltransferase: pgsA (LP316_10945).
- Phosphatidylglycerophosphate => Phosphatidylglycerol. Phosphatidylglycerophosphate + H2O <=> Phosphatidylglycerol + Orthophosphate (R02029, EC 3.1.3.27). Catalysed by phosphatidylglycerophosphatase A: LP316_08430.

Compounds on the reference map, across all species
Acyl-CoA; L-Serine; Acetaldehyde; sn-Glycerol 3-phosphate; Glycerone phosphate; Choline; Phosphatidylcholine; Ethanolamine; CDP-diacylglycerol; CDP-choline; Phosphatidylglycerol; Ethanolamine phosphate; Phosphatidylethanolamine; Phosphatidate; CDP-glycerol; CDP-ethanolamine; Choline phosphate; sn-Glycerol 1-phosphate; 1,2-Diacyl-sn-glycerol; sn-Glycero-3-phosphocholine; 1-Acyl-sn-glycerol 3-phosphate; 1-Phosphatidyl-D-myo-inositol; N-Methylethanolamine phosphate; sn-Glycero-3-phosphoethanolamine; Phosphatidyl-N-methylethanolamine; Acetylcholine; Phosphatidylserine; Acylglycerone phosphate; 1-Acylglycerophosphoinositol; L-Serine-phosphoethanolamine; Phosphatidylglycerophosphate; 2-Acyl-sn-glycerol 3-phosphate; 1-Acyl-sn-glycero-3-phosphocholine; 2-Acyl-sn-glycero-3-phosphocholine; Phosphatidyl-N-dimethylethanolamine; 1-Acyl-sn-glycero-3-phosphoethanolamine; 3-(O-Geranylgeranyl)-sn-glycerol 1-phosphate; 2,3-Bis-(O-geranylgeranyl)-sn-glycerol 1-phosphate; 2-Acyl-sn-glycero-3-phosphoethanolamine; 2-Acyl-sn-glycero-3-phosphoserine; Aminoacyl-phosphatidylglycerol; Cardiolipin; Triethanolamine; Diethanolamine; Phosphodimethylethanolamine; CDP-2,3-bis-(O-geranylgeranyl)-sn-glycerol; 1-Acyl-sn-glycero-3-phosphoserine; 1-Acyl-sn-glycero-3-phosphoglycerol; Monolysocardiolipin; Diacylglycerylhomoserine; Diacylglyceryl-N,N,N-trimethylhomoserine; 2,3-Bis-(O-geranylgeranyl)-sn-glycero-1-phospho-L-serine; 2,3-Bis-(O-phytanyl)-sn-glycerol 1-phosphate; Heptaprenylglyceryl phosphate; Heptaprenylglycerol; Diacetylheptaprenylglycerol

Name of this pathway: Glycerophospholipid metabolism - Thalassotalea sp. LPB0316
KEGG pathway thab00564
Class: Metabolism > Lipid metabolism

Modules complete in this genome
- Phosphatidylethanolamine (PE) biosynthesis, PA => PS => PE (M00093)

Related pathways
- Glycolysis / Gluconeogenesis; Glycine, serine and threonine metabolism; Glycerolipid metabolism; Inositol phosphate metabolism; Ether lipid metabolism; Pyruvate metabolism
